AGORA2 Escherichia coli KTE93: Exchange/demand reaction
Organism: Escherichia coli KTE93
576 reactions and 111 genes.

reaction | equation | compartment | EC | gene rule | PMID
DM_atp_c_: Demand for ATP, Cytosolic | ATP + H2O => ADP + H+ + phosphate | cytosol | - | - | -
dreplication: DNA replication | => DNA replication | cytosol | - | unknown gene and (WP_001281253.1 or A1WE_RS10990) and A1WE_RS19150 and unknown gene and A1WE_RS02710 and (WP_000059111.1 or A1WE_RS03245) and unknown genes and (A1WE_RS15600 or WP_001295576.1) and A1WE_RS06585 and A1WE_RS20305 and (A1WE_RS06405 or WP_000918828.1) and A1WE_RS06670 and A1WE_RS03250 and A1WE_RS02030 and A1WE_RS01300 and A1WE_RS18335 and unknown gene and A1WE_RS10205 and A1WE_RS21560 and (WP_000072067.1 or A1WE_RS03260) and unknown gene | -
pbiosynthesis: Protein biosynthesis | => Protein biosynthesis | cytosol | - | A1WE_RS01745 and A1WE_RS09080 and A1WE_RS05280 and A1WE_RS05285 and A1WE_RS05255 and A1WE_RS05225 and A1WE_RS13890 and A1WE_RS22355 and A1WE_RS05260 and A1WE_RS04885 and A1WE_RS16960 and A1WE_RS13135 and A1WE_RS03595 and A1WE_RS00555 and A1WE_RS05235 and A1WE_RS05965 and A1WE_RS21540 and A1WE_RS05185 and A1WE_RS19200 and A1WE_RS05240 and A1WE_RS10260 and A1WE_RS05865 and A1WE_RS05220 and A1WE_RS05250 and A1WE_RS05245 and A1WE_RS05215 and A1WE_RS05200 and A1WE_RS05860 and A1WE_RS03600 and (A1WE_RS21090 or A1WE_RS05295) and A1WE_RS05190 and A1WE_RS13880 and A1WE_RS05680 and A1WE_RS06410 and A1WE_RS00565 and A1WE_RS03960 and A1WE_RS05265 and A1WE_RS13870 and A1WE_RS05195 and A1WE_RS05205 and A1WE_RS05275 and A1WE_RS05075 and A1WE_RS21635 and A1WE_RS05300 and A1WE_RS05270 and A1WE_RS05310 and unknown gene and A1WE_RS05210 and A1WE_RS05305 and A1WE_RS13875 and (A1WE_RS07835 or A1WE_RS00910) and A1WE_RS05230 and A1WE_RS05320 and unknown gene and A1WE_RS05675 and A1WE_RS14275 and A1WE_RS01740 and A1WE_RS09095 and A1WE_RS00550 and A1WE_RS01750 and A1WE_RS11570 and (A1WE_RS05355 or WP_000004421.1) and A1WE_RS09530 and A1WE_RS00275 and A1WE_RS03240 and A1WE_RS18325 and A1WE_RS13885 and (A1WE_RS21085 or A1WE_RS02025) and A1WE_RS20035 and A1WE_RS16795 and unknown gene and A1WE_RS13185 and A1WE_RS05070 and A1WE_RS08830 and A1WE_RS03955 and A1WE_RS22365 and unknown gene | -
rtranscription: RNA transcription | => RNA transcription | cytosol | - | (WP_001031057.1 or A1WE_RS05945) and (WP_000239730.1 or A1WE_RS03235) and A1WE_RS09090 and A1WE_RS10540 and A1WE_RS06455 and A1WE_RS05315 and A1WE_RS01735 and (WP_000437380.1 or A1WE_RS06400) and unknown gene and A1WE_RS09295 and unknown genes and A1WE_RS01730 | -
Boundary reactions, cytosol, leaves the system: 4-Hydroxy-benzyl alcohol; 5-deoxyribose; 5-Methylthio-D-ribose; S-Adenosyl-4-methylthio-2-oxobutanoate; glycolaldehyde; Hydroquinone; Sodium; Biotin; 5-Deoxyadenosine; glycine betaine; KDO(2)-lipid IV(A) with laurate; [ThiS protein].
Boundary reactions, cytosol, both ways: 4,5-dihydroxy-2,3-pentanedione; Produced biomass; 5,6-Dimethylbenzimidazole; Sulfur; Thiocarboxy-[ThiS protein].
Boundary reactions, extracellular space, both ways: 1,5-Diaminopentane; 1-hydroxy S-ibuprofen; 1-hydroxy S-ibuprofen-glucuronide; 1-OH-midazolam-glucuronide; 1-OH-midazolam; 2-Dehydro-3-deoxy-D-gluconate; 2-Demethylmenaquinone 8; 2-hydroxy-atorvastatin-acid / ortho-hydroxy-atorvastatin acid; 2-hydroxy-atorvastatin-acyl-glucuronide; 2-hydroxy-atorvastatin-lactone / ortho-hydroxy-atorvastatin lactone; 2-hydroxy-atorvastatin-lactone-glucuronide; 2-hydroxy-S-ibuprofen; 2-hydroxy S-ibuprofen-glucuronide; 2-Hydroxyphenylacetate; 2-Oxobutanoate; 2-Hydroxycarbamazepine; 2-Hydroxy Carbamazepine Glucuronide; 2-Hydroxymetronidazole; 2-Hydroxymetronidazole Glucuronide; 3-hydroxy S-ibuprofen; 3-hydroxy S-ibuprofen-glucuronide; 3-methoxy-acetaminophen; 3-Hydroxycarbamazepine; 3-Hydroxy Carbamazepine Glucuronide; 3-Hydroxydesloratadine; 3-Hydroxydesloratadine Glucuronide; 3-Hydroxy N-Desethylamiodarone (3-Hydroxy_MDEA) (M8); 3-Hydroxy N-Desethylamiodarone Glucuronide (3-Hydroxy_MDEA_Glc) (M15); 3-Hydroxymorphinan; 3-Hydroxymorphinan O-Glucuronide; 4-Aminobutanoate; 4-Aminobenzoate; 4-Dehydroxytempol; 4-Dehydroxytempol 1-O-Glucuronide; 4-OH-midazolam-glucuronide; 4-Hydroxydiclofenac; 4-Hydroxydiclofenac Glucuronide; 4-Hydroxybenzyl Ketoprofen; 4-Hydroxybenzyl Ketoprofen Glucuronide; 4-Hydroxy Levamisole (M1); 4-Hydroxy Levamisole Glucuronide; 4-Hydroxymethamphetamine; 4-Hydroxymethamphetamine Glucuronide; 4-Hydroxypropanolol; 4-Hydroxypropranolol Glucuronide; 4-Hydroxytriazolam; 4-Hydroxy Triazolam Glucuronide; 4-Hydroxyvoriconazole; 4-Hydroxyvoriconazole Glucuronide; 4-OH-midazolam; 5-Aminosalicylic Acid (Mesalamine); 5-Fluorouracil; 5-Methyltetrahydrofolate; 5-Hydroxy-Sulfapyridine; 5-Hydroxy-Sulfapyridine-O-Glucuronide; 5-hydroxy-fluvastatin; 5-hydroxy-fluvastatin-glucuronide; 6-beta-OH-gliclazide; 6-beta-OH-gliclazide-glucuronide; 6-hydroxy-fluvastatin; 6-hydroxy-fluvastatin-glucuronide; 7-Aminoclonazepam; 7-beta-OH-gliclazide; 7-beta-OH-gliclazide-glucuronide; 7-Dehydrochenodeoxycholate; 3alpha,12alpha-Dihydroxy-7-oxo-5beta-cholanate; 7-hydroxy-Efavirenz; 7-hydroxy-Efavirenz Glucuronide; 8,14-Dihydroxyefavirenz; 8,14-Dihydroxyefavirenz Glucuronide; 8-hydroxy-Efavirenz; 8-hydroxy-Efavirenz Glucuronide; chenodeoxycholate; L-cysteate(1-); N-Hydroxylated Phenacetin; N-Hydroxylated Phenacetin Glucuronide; R-6-Hydroxywarfarin; R-6-Hydroxywarfarin Glucuronate; R-7-Hydroxywarfarin; R-7-Hydroxy Warfarin Glucuronate; R-8-Hydroxywarfarin; R-8-Hydroxywarfarin Glucuronate; S-4-Hydroxywarfarin; S-4-Hydroxywarfarin Glucuronate; S-6-Hydroxywarfarin; S-6-Hydroxywarfarin Glucuronate; Acetate; N-Acetyl-5-Aminosalicylic Acid; Acetyl 4-Aminobenzoylglycine; Acetyl 4-Aminobenzoylglycine Glucuronide; Acetoacetate; Acetaldehyde; N-acetyl-D-glucosamine; N-Acetylisoniazid; acetaminophen/ paracetamol; Acetaminophen Glucuronide; Acetaminophen glucuronide; Adenosine; Adenosylcobalamin; 2-Oxoglutarate; D-alanine; L-alanine; L-alanyl-L-aspartate; L-alanyl-L-glutamine; L-alanyl-L-glutamate; L-alanylglycine; L-alanyl-L-histidine; L-alanyl-L-leucine; L-alanyl-L-threonine; Allantoin; 4-Hydroxyalprazolam; 4-Hydroxyalprazolam Glucuronide; Alpha-Hydroxyalprazolam; Alpha-Hydroxyalprazolam Glucuronide; Desmethylalfentanil (AM14); Desmethylalfentanil Glucuronide (AM14 Glucuronide); AM1c (cyclosporine); AM1c-glucuronide (cyclosporine); N-(4-Hydroxyphenyl)Propanamide (AM5); N-(4-Hydroxyphenyl)Propanamide Glucuronide (AM5 Glucuronide); Desmethylnoralfentanil (AM6); Desmethylnoralfentanil Glucuronide (AM6 Glucuronide); Amiodarone; Carboxylamiodarone (M12); Carboxylamiodarone Glucuronide (M19); Amiodarone Glucuronide (M16); 4-Aminobenzoylglycine; 4-Aminobenzoylglycine Glucuronide; Oxidation Product Of M3 M6; Amantadine M6 Glucuronide; 7-Amino Nitrozepam; L-arabinose; Arbutin; L-arginine; L-asparagine; L-aspartate; atorvastatin-acid; atorvastatin-acyl-glucuronide / G2; atorvastatin-ether-glucuronide -G1; atorvastatin-lactone; atorvastatin-lactone-ether-glucuronide / G3; (Bis-(P-Hydroxyphenyl)-Pyridyl-2-Methane; Bis-(P-Hydroxy-Phenyl)-Pyridyl-2-Methane Glucuronide; BILR 355; BILR M10; BILR M12; BILR M14; BILR M15; BILR M16; BILR M7.
Boundary reactions, extracellular space, both ways: Bosentan; Bosentan Glucuronide; Biotin; Butyrate; butanesulfonate; benzoate; Benzoic Acid Glucuronide; Benzamide; calcium(2+); S-carboxy ibuprofen; S-carboxy ibuprofen glucuronide; Cob(I)alamin; Cob(II)alamin; Carbamazepine; Carbamazepine Glucuronide; Cadmium; CD6168; CD6168 Glucuronide; cellobiose; L-cysteinylglycine; Chloramphenicol; Chloramphenicol 3-Glucuronide; Choline; Cholate; Citrate; Chloride; Celecoxib; Carboxycelecoxib; Carboxycelecoxib Glucuronide; Celecoxib Glucuronide; Clopidogrel Carboxylic Acid; Clopidogrel Acyl-Beta-D-Glucuronide; Carbon dioxide; Co2+; L-Carnitine; cerivastatin-M1; cerivastatin-M23; cytosine; crotonobetaine; Cu2+; cerivastatin-M1-glucuronide; cerivastatin-M23-glucuronide; Cytidine; Clonazepam; Deaminated Amiodarone (M5); Deaminated Amiodarone Glucuronide (M14); 2-deoxyadenosine; Diclofenac; Diclofenac Acyl Glucuronide; deoxycholic acid; Deoxycytidine; Di-N-Desethylamiodarone (DDEA); Di-N-Desethylamiodarone Glucuronide Conjugate (DDEA_Glc); Desmethylastemizole; Desmethylastemozole Glucuronide; Gemcitabine; 2,2-Difluorodeoxyuridine; glycochenodeoxycholate; Deoxyguanosine; 5,6-Dihydro-5-fluorouracil; Digoxin; Digoxin 16-Glucuronide; Deoxyinosine; Deleobuvir; Deleobuvir Glucuronide; Dimethylamine; Dimethyl sulfide; Dimethyl sulfoxide; 5-O-Desmethyl Donepezil; 6-O-Desmethyldonepezil; Donepezil Metabolite M11; Donepezil Metabolite M12; Donepezil Metabolite M13; Donepezil Metabolite M14; Donepezil Metabolite M9; Etravarine Dihydroxylated (M4, M5, M6); Etravarine Dihydroxylated Glucuronide; Dihydroxyvoriconazole; Dihydroxyvoriconazole Glucuronide; 2-deoxy-D-ribose; Deoxyuridine; Dextrorphan; Dextrorphan O-Glucuronide; Efavirenz; Efavirenz Glucuronide; Eltrombopag; Eltrombopag Glucuronide (M2); Eltrombopag M3 (Glucuronide Conjugate); Eltrombopag M4 (Glucuronide Conjugate); Estradiol c; 17beta-estradiol 3-glucosiduronic acid; Estriol c; 16-Glucuronide-estriol; Estrone cytosol; estrone 3-glucosiduronic acid; Ethanolamine; ethanesulfonate; Ethanol; Ezetimibe; Ezetimibe Glucuronide; formaldehyde; 5-Fluorocytosine; Fe2+; Fe3+; Ferrichrome; Folate; Formate; D-Fructose; D-Fructuronate; L-Fucose 1-phosphate; Fumarate; fluvastatin; fluvstatin-glucuronide; des-isopropyl-dihydro-fluvastatin-tetranor; des-isopropyl-dihydro-fluvastatin-tetranor-glucuronide; D-Glucose 6-phosphate; D-Galactose; D-Galactarate; D-Galactonate; galactitol; D-Galacturonate; D-Glucosamine; gamma-butyrobetaine; glycocholate; glucuronide-conjugate of 3-methoxy-acetaminophen; D-glucose; D-gluconate; D-glucarate(2-); D-glucuronate; L-glutamine; Galantamine; Galantamine Glucuronide; L-glutamate; Glycine; Glycyl-L-asparagine; Glycyl-L-aspartate; glycine betaine; Glycerol; Glycerol 3-phosphate; glycolate; Gly-Cys; Glycyl-L-glutamine; Glycyl-L-glutamate; Glycylleucine; Glycyl-L-methionine; Glycylphenylalanine; Glycylproline; Glycyl-L-tyrosine; Gemfibrozil; Gemfibrozil 1-O-Beta-Glucuronide.
Boundary reactions, extracellular space, both ways: Gemfibrozil M1 (4-Ring Hydroxylated Metabolite); Gemfibrozil M2 (Benzyl Alcohol Metabolite); Gemfibrozil M3 (Benzoic Acid Metabolite); M3 Glucuronide; M2 Glucuronide; M1 Glucuronide; Guanosine; glucuronide-thiomethyl-acetaminophen conjugate; proton; Hydrogen; Water; Hexadecanoate (n-C16:0); hexanesulfonate; Hg2+; L-histidine; Hesperetin; Hesperetin 3,7-Diglucuronide; Hesperetin 3-O-Glucuronide (Aglycone Of Hesperidin); Hesperetin 3-O-Sulfate; Hesperetin 3-O-Glucuronide 7-Sulfate; Hesperetin 7-O-Glucuronide (Aglycone Of Hesperidin); Hesperetin 7-O-Sulfate; Hesperetin 7-O-Glucuronide 3-Sulfate; Hypoxanthine; ibuprofen-S; ibuprofen acyl glucuronide; L-Idonate; L-isoleucine; Indomethacin; Indomethacin Glucuronide; indole-3-acetate; Indole; Inosine; Indinavir; Indanyl Glucuronide M1; Isethionic acid; Isoniazid; Isosorbide 5-Mononitrate; Isosorbide 5-Mononitrate 2-Beta-D-Glucuronide; potassium; Ketoprofen (2-(3-Benzoylphenyl)Propionic Acid); Ketoprofen Glucuronide; D-lactate; L-lactate; Lactulose; Lactose; L-leucine; Losartan-E3174/ losartan-M6; Losartan; Losartan-N1-glucuronide; Losartan-M4 (glucuronide derivative); Losartan-N2-glucuronide / Losartan-M7; L-lysine; L-malate; Maltose; Maltohexaose; maltotriose; D-Mannose; D-Mannose 6-phosphate; mannotriose (beta-1,4); Midazolam; Midazolam Glucuronide; Midazolam-Glucuronide; methanol; D-Methionine; L-methionine; L-methionyl-L-alanine; L-methionine-R-sulfoxide; L-Methionine Sulfoxide; magnesium; Misonidazole; Misonidazole Glucuronide; Mn2+; D-Mannitol; 3-(n-Morpholino)Propanesulfonic Acid; Menaquinone 7; Menaquinone 8; Morphine; Morphine 3-Glucuronide; Morphine 6-Glucuronide; methanesulfonate; Metronidazole; Metronidazole Beta-D-Glucuronide; Sodium; Nicotinate; Nicotinamide; Nitrosochloramphenicol; Ammonium; NMN; Nitrite; Nitrate; Nisoldipine (M5); Nisoldipine (M5) Glucuronide; Norverapamil; Norverapamil Glucuronide; Nitrazepam, Benzalin, Neozepam; O2; octadecanoate (n-C18:0); O-Desmethylepigalantamine; O-Desmethylepigalantamine Glucuronide; O-Desmethylgalantamine; O-Desmethylgalantamine Glucuronide; Etravarine Monohydroxylated (M1, M2, M3); Etravarine Monohydroxylated Glucuronide (M7); P-Hydroxyphenobarbital; Phenobarbital O-Glucuronide; Ornithine; oxalate(2-); phenylacetate; Lead; p-Cresol; L-phenylalanine; Protoheme; p-hydroxyphenylpropionic acid; 3-(3-Hydroxyphenyl)Propionate Glucuronide; Phenacetin Glucuronide; hydrogenphosphate; Pimelate; (R)-Pantothenate; Propionate; Diphosphate; Phenylpropanoate; L-proline; Probenecid; Probenecid Acyl Beta-D-Glucuronide; Prontosil; Prontosil Glucuronide; Propranolol; Propranolol Glucuronide; Paroxetine Mi; Paroxetine Mii; Paroxetine Mii Glucuronide; Paroxetine Mi Glucuronide; Putrescine; pitavastatin; pitavastatin-glucuronide; pravastatin; pravastatin glucuronide; Pyridoxamine; Pyridoxal; Pyridoxine; R406; Lactam N-Glucuronide Of R406; R529; Glucuronide R529; R788 (Fostamatinib); Regorafenib; regorafenib-N-ß-glucuronide; Repaglinide; Repaglinide Acyl-Beta-D-Glucuronide.
Boundary reactions, extracellular space, both ways: D-ribose; Riboflavin; L-Rhamnose; SKF 104557 (N-Despropyl Ropinirole); SKF 104557 Carbamyl Glucuronide; SKF 96990; SKF 96990 Glucuronide; Hydroxy Ropinirole; SKF 89124 Glucuronide; rosuvastatin; rosuvastatin-glucuronide; Salicin; Sb-611855 (Intermediate Of M3); Sb_Y (Intermediate Of M4); D-glucitol; SCH 488128; SCH 57871; SCH 57871 Glucuronide; selenate; selenite; D-serine; L-serine; Nw 1689 (N-Dealkylated Safinamide); Nw 1689 Acyl Glucuronide; Sulfathiazole; Sulfathiazole Glucuronide; Siroheme; simvastatin-acyl-glucuronide; 2-Sulfamoylacetylphenol; 2-Sulfamoylacetylphenol Glucuronide; simvastatin dihydroxy acid form; SN-38; SN38 glucuronide; sulfate; Spermidine; Sulfinpyrazone; Sulfinpyrazone Glucuronide; Sulfinpyrazone Sulfone; Sulfinpyrazone Sulfone Glucuronide; Sitagliptin; Sitagliptin M3 (Ether Glucuronide Conjugate Of A Hydroxylated Derivative); Sitagliptin M4 (N-Carbomyl Glucuronide Conjugate); Stachyose; Succinate; Sucrose; sulfoacetate; D-Tagaturonate; N-(2-Methyl-3-Chlorophenyl)-Anthranilic Acid; Taurine; taurocholate; taurochenodeoxycholate; Taurodeoxycholic acid; Troglitazone; Troglitazone Glucuronide; 5,6,7,8-Tetrahydrofolate; Thiamin; L-threonine; thiomethyl-sulphoxide-conjugate-acetaminophen; Thymidine; Tolfenamic Acid; Tolfenamic Acid 1A; Tolfenamic Acid 1B; Tolfenamic Acid 1X; Tolfenamic Acid 2; Tolfenamic Acid 2A; Tolfenamic Acid 3; Tolfenamic Acid 4; N-(2-Hydroxymethyl-3-Chlorophenyl)-Anthranilic Acid; N-(2-Hydroxymethyl-3-Chloro-4-Hydroxyphenyl)-Anthranilic Acid; N-(2-Formyl-3-Chlorophenyl) Anthranilic Acid; N-(2-Methyl-3- Chloro-4-Hydroxyphenyl)-Anthranilic Acid; Tolfenamic Acid M4A; N-(2-Methyl-3-Chloro-5-Hydroxyphenyl)-Anthranilic Acid; Tolfenamic Acid M5A; Tolfenamic Acid M5B; N-(2-Carboxy-3-Chlorophenyl)-Anthranilic Acid; N-(2-Methyl-3-Chloro-4-Metoxyphenyl)-Anthranilic Acid; Telmisartan; Telmisartan Glucuronide; trimethylamine; thiomethyl-conjugate-acetaminophen; Trimethylamine N-oxide; Tolcapone; Tolcapone N-Acetyl Amino Metabolite; Tolcapone N-Acetyl Amino Glucuronide; Tolcapone Amine Derivative; Tolcapone Amine Glucuronide; Tolcapone 3-Beta-D-Glucuronide; Tempol 1-O-Glucuronide And 4-O-Glucoside; Tempol 4-O-Glucoside; Tempol 4-O-Glucuronide; Tempol Hydroxylamine; Trehalose; L-tryptophan; thiomethyl-sulphoxide-acetaminophen-glucuronide; thiosulfate(2-); tetradecanoate (n-C14:0); L-tyrosine; uracil; Uridine; L-valine; Xanthine; xanthosine; aldehydo-D-xylose; Zinc.